Prevotella melaninogenica ATCC 25845 (cgj-tang/MAMBO_MCMC_run): Fructose and mannose metabolism
Organism: Prevotella melaninogenica ATCC 25845
4 reactions and 5 genes.
The model file names no subsystems; reactions are grouped by the subsystem or pathway that their identifiers have in BiGG, VMH, KEGG or MetaCyc, so a group may be only a fragment of its pathway.

1. D-Fructose 1-phosphate D-glyceraldehyde-3-phosphate-lyase (FBA2), EC 4.1.2.13
   D-Fructose 1-phosphate <-> Dihydroxyacetone phosphate + D-Glyceraldehyde  (cytosol)
   Genes: g.2241.peg.1573

2. triokinase (TRIOK), EC 2.7.1.28
   ATP + D-Glyceraldehyde -> ADP + Glyceraldehyde 3-phosphate + H+  (cytosol)
   Genes: g.2241.peg.2274

3. GDP-L-fucose synthase (GFUCS), EC 1.1.1.271
   GDP-4-dehydro-6-deoxy-alpha-D-mannose(2-) + H+ + NADPH -> GDP-L-fucose(2-) + NADP+  (cytosol)
   Genes: g.2241.peg.671

4. UTP:D-fructose-6-phosphate 1-phosphotransferase EC:2.7.1.11 (r0191)
   D-Fructose 6-phosphate + UTP -> D-Fructose 1,6-bisphosphate + H+ + UDP  (cytosol)
   Genes: g.2241.peg.565 or g.2241.peg.811

Genes: g.2241.peg.1573, g.2241.peg.671, g.2241.peg.2274, g.2241.peg.565, g.2241.peg.811